Vitamin B2 metabolism in Campylobacter jejuni subsp jejuni 2008 894
Subsystem of AGORA2 Campylobacter jejuni subsp jejuni 2008 894, a genome-scale metabolic model of Campylobacter jejuni subsp jejuni 2008 894, version 2.01. It holds 11 reactions and 11 genes.

reaction | equation | compartment | EC | gene rule | PMID
DB4PS: 3,4-Dihydroxy-2-butanone-4-phosphate synthase | D-ribulose 5-phosphate(2-) → 3,4-dihydroxy-2-butanone 4-phosphate + Formate + H+ | cytosol | 4.1.99.12 | 889251.3.561_6.peg | -
RBFSa: riboflavin synthase | 4-(1-D-Ribitylamino)-5-aminouracil + 3,4-dihydroxy-2-butanone 4-phosphate → 6,7-Dimethyl-8-(1-D-ribityl)lumazine + 2 H2O + phosphate | cytosol | 2.5.1.9 | 889251.3.1005_8.peg | -
RBFSb: riboflavin synthase | 2 6,7-Dimethyl-8-(1-D-ribityl)lumazine → 4-(1-D-Ribitylamino)-5-aminouracil + Riboflavin | cytosol | 2.5.1.9 | 889251.3.921_10.peg | -
RBFK: Riboflavin Kinase | ATP + Riboflavin → ADP + FMN + H+ | cytosol | 2.7.1.26 | 889251.3.444_17_19.peg | -
FMNAT: FMN Adenylyltransferase | ATP + FMN + H+ → FAD + Diphosphate | cytosol | 2.7.7.2 | 889251.3.444_17_19.peg | -
DHPPDA2: diaminohydroxyphosphoribosylaminopryrimidine deaminase (25drapp) | 2,5-Diamino-6-(ribosylamino)-4-(3H)-pyrimidinone 5-phosphate + H2O + H+ → 5-Amino-6-(5-phosphoribosylamino)uracil + Ammonium | cytosol | 3.5.4.26 | 889251.3."292_2_5.peg or 889251.3.303_4".peg | -
APRAUR: 5-amino-6-(5-phosphoribosylamino)uracil reductase | 5-Amino-6-(5-phosphoribosylamino)uracil + H+ + NADPH → 5-Amino-6-(5-phosphoribitylamino)uracil + NADP+ | cytosol | 1.1.1.193 | 889251.3.292_2_5.peg | -
PMDPHT: pyrimidine phosphatase | 5-Amino-6-(5-phosphoribitylamino)uracil + H2O → 4-(1-D-Ribitylamino)-5-aminouracil + phosphate | cytosol | 3.1.3.- | - | -
GTPCII: GTP cyclohydrolase II | GTP + 3 H2O → 2,5-Diamino-6-hydroxy-4-(5-phosphoribosylamino)-pyrimidine + Formate + 2 H+ + Diphosphate | cytosol | 3.5.4.25 | 889251.3."1436.peg or 889251.3.561_6".peg | -
DHPPDA: diaminohydroxyphosphoribosylaminopyrimidine deaminase | 2,5-Diamino-6-hydroxy-4-(5-phosphoribosylamino)-pyrimidine + H2O + H+ → 5-Amino-6-(5-phosphoribosylamino)uracil + Ammonium | cytosol | 3.5.4.26 | CJE146_RS06890 and CJE146_RS06890 | -
GTPDPK: GTP diphosphokinase | ATP + GTP → AMP + Guanosine 3-diphosphate 5-triphosphate + H+ | cytosol | 2.7.6.5 | CJE146_RS03505 | -